One subsystem of Listeria_monocytogenes_serotype_7_SLCC_2482 (opencobra/cobratoolbox), a genome-scale metabolic model of Listeria monocytogenes serotype 7: 19 reactions and 20 genes.

- proton + L-2-amino-3-oxobutanoic acid → carbon dioxide + ammonioacetone in the cytosol. L-2-amino-3-oxobutanoate decarboxylation (spontaneous) (EC 1.1.1.381), no gene assigned.
- ATP + L-aspartate(1-) → ADP + 4-Phospho-L-aspartate in the cytosol. aspartate kinase, irreversible, encoded by 863767.5.peg.1283 or 863767.5.peg.1494 or 863767.5.peg.2381.
- Nicotinamide adenine dinucleotide phosphate + hydrogenphosphate + L-Aspartate 4-semialdehyde ⇌ proton + Nicotinamide adenine dinucleotide phosphate - reduced + 4-Phospho-L-aspartate in the cytosol. aspartate-semialdehyde dehydrogenase (EC 1.2.1.11), encoded by 863767.5.peg.1495.
- proton + Nicotinamide adenine dinucleotide - reduced + 3-hydroxypyruvate ⇌ Nicotinamide adenine dinucleotide + D-glycerate in the cytosol. glycerate dehydrogenase, encoded by 863767.5.peg.88.
- proton + Nicotinamide adenine dinucleotide phosphate - reduced + 3-hydroxypyruvate ⇌ Nicotinamide adenine dinucleotide phosphate + D-glycerate in the cytosol. Glycerate dehydrogenase (NADP), encoded by 863767.5.peg.88.
- Nicotinamide adenine dinucleotide + L-homoserine ⇌ proton + Nicotinamide adenine dinucleotide - reduced + L-Aspartate 4-semialdehyde in the cytosol. homoserine dehydrogenase (NADH), encoded by 863767.5.peg.2558.
- Nicotinamide adenine dinucleotide phosphate + L-homoserine ⇌ proton + Nicotinamide adenine dinucleotide phosphate - reduced + L-Aspartate 4-semialdehyde in the cytosol. homoserine dehydrogenase (NADPH) (EC 1.1.1.3), encoded by 863767.5.peg.2558.
- ATP + L-homoserine → proton + ADP + O-phosphonato-L-homoserine(2-) in the cytosol. homoserine kinase (EC 2.7.1.39), encoded by 863767.5.peg.192 or 863767.5.peg.2556.
- Water + O-phosphonato-L-homoserine(2-) → hydrogenphosphate + L-threonine in the cytosol. threonine synthase (EC 4.2.3.1), encoded by 863767.5.peg.2557.
- L-threonine ⇌ acetaldehyde + Glycine in the cytosol. Threonine Aldolase, encoded by 863767.5.peg.318.
- proton + Glycine + Lipoylprotein → carbon dioxide + S-Aminomethyldihydrolipoylprotein in the cytosol. glycine-cleavage complex (EC 1.4.4.2), encoded by 863767.5.peg.1406 or 863767.5.peg.1407.
- 5,6,7,8-Tetrahydrofolate + S-Aminomethyldihydrolipoylprotein → Ammonium + Dihydrolipolprotein + 5,10-Methylenetetrahydrofolate in the cytosol. glycine cleavage complex (EC 2.1.2.10), encoded by 863767.5.peg.2433 and 863767.5.peg.1405.
- Nicotinamide adenine dinucleotide + Dihydrolipolprotein → proton + Nicotinamide adenine dinucleotide - reduced + Lipoylprotein in the cytosol. glycine-cleavage complex (EC 1.8.1.4), encoded by (863767.5.peg.2433 and 863767.5.peg.1406 and 863767.5.peg.1407) or (863767.5.peg.2433).
- 5,6,7,8-Tetrahydrofolate + L-serine ⇌ Water + Glycine + 5,10-Methylenetetrahydrofolate in the cytosol. glycine hydroxymethyltransferase, reversible (EC 2.1.2.1), encoded by 863767.5.peg.2550.
- L-threonine → 2-Oxobutanoate + Ammonium in the cytosol. L-threonine deaminase (EC 4.3.1.19), encoded by 1639.166.peg.2104.
- Nicotinamide adenine dinucleotide + 3-Phospho-D-glycerate ⇌ proton + Nicotinamide adenine dinucleotide - reduced + 3-phosphonatooxypyruvate(3-) in the cytosol. 3-Phospho-D-glycerateNAD+ 2-oxidoreductase, encoded by 863767.5.peg.1751 or 863767.5.peg.2851.
- L-glutamate(1-) + 3-phosphonatooxypyruvate(3-) → 2-Oxoglutarate + O-Phospho-L-serine in the cytosol. phosphoserine transaminase (EC 2.6.1.52), encoded by 863767.5.peg.2852.
- Water + O-Phospho-L-serine → hydrogenphosphate + L-serine in the cytosol. phosphoserine phosphatase (L-serine) (EC 3.1.3.3), encoded by 863767.5.peg.944.
- Water + D-O-Phosphoserine → hydrogenphosphate + D-serine in the cytosol. phosphoserine phosphatase (d_Serine) (EC 3.1.3.3), encoded by 863767.5.peg.944.

Subsystem: Glycine, serine, alanine and threonine metabolism